Valine, leucine, and isoleucine metabolism in Homo sapiens
Subsystem of Generic genome-scale metabolic model of Homo sapiens (QuantitativeBiology/ai-hackathon-humangem), a genome-scale metabolic model of Homo sapiens. It holds 52 reactions and 57 genes.

- H+ + methylmalonyl-CoA -> CO2 + propanoyl-CoA in the cytosol. methylmalonyl-CoA decarboxylase (EC 4.1.1.9), encoded by MLYCD. PMID 12123667, 12955715.
- H+ + methylmalonyl-CoA -> CO2 + propanoyl-CoA in the peroxisome. methylmalonyl-CoA decarboxylase, peroxisomal (EC 4.1.1.9), encoded by MLYCD. PMID 12123667, 12955715.
- AKG + valine -> 3-methyl-2-oxobutyrate + glutamate in the cytosol. L-Valine:2-oxoglutarate aminotransferase (EC 2.6.1.42), encoded by BCAT1.
- 3-methyl-2-oxobutyrate + H+ + NADH <-> NAD+ + 2-Hydroxy-Isovalerate in the cytosol. Formation of 2-Hydroxy-Isovalerate (EC 1.1.1.27), encoded by LDHA or LDHB or LDHC or LDHAL6A. PMID 26014429, 26059096. https://www.springer.com/gp/book/9789400957800
- H2O + methacrylyl-CoA -> 3-hydroxyisobutyryl-CoA in the mitochondria. (S)-3-Hydroxyisobutyryl-CoA hydro-lyase (EC 4.2.1.17), encoded by ECHS1. PMID 10671535, 12467702.
- 3-hydroxyisobutyryl-CoA + H2O -> 3-hydroxyisobutyrate + CoA + H+ in the mitochondria. 3-Hydroxy-2-methylpropanoyl-CoA hydrolase (EC 3.1.2.4), encoded by HIBCH. PMID 11580916, 8188708, 8824301.
- 3-hydroxyisobutyrate + NAD+ -> 2-methyl-3-oxopropanoate + H+ + NADH in the mitochondria. 3-Hydroxy-2-methylpropanoate:NAD+ oxidoreductase (EC 1.1.1.31, 1.1.1.35), encoded by HSD17B10 or HIBADH. PMID 10329704, 10989433, 16466957, 16794601, 6773478, 8313870, 8687463.
- 2-methyl-3-oxopropanoate + H2O + NAD+ -> 2 H+ + methylmalonate + NADH in the mitochondria. (S)-Methylmalonate semialdehyde:NAD+ oxidoreductase (EC 1.2.1.3, 1.2.3.1), encoded by ALDH3A2 or ALDH2 or ALDH1B1 or AOX1 or ALDH9A1 or ALDH7A1. PMID 10947204, 10989432, 1527093, 16683190, 8120000, 8155713, 8634152, 9787093.
- H2O + methylmalonyl-CoA <-> CoA + H+ + methylmalonate in the mitochondria. (S)-methylmalonyl-CoA hydrolase (EC 3.1.2.17), no gene assigned. PMID 3071714, 6885824.
- CoA + H+ + methylmalonate -> (R)-methylmalonyl-CoA + H2O in the mitochondria. (S)-Methylmalonyl-CoA hydrolase (EC 3.1.2.17, 1.2.1.18), encoded by ALDH6A1. PMID 3071714, 6885824.
- (R)-methylmalonyl-CoA -> succinyl-CoA in the mitochondria. (R)-Methylmalonyl-CoA CoA-carbonylmutase (EC 5.4.99.2), encoded by MMUT. PMID 2453061, 6124211, 9285782.
- 2-methyl-3-oxopropanoate + CoA + NAD+ -> (R)-methylmalonyl-CoA + H+ + NADH in the mitochondria. aldehyde dehydrogenase (2-methyl-3-oxopropanoate) (EC 1.2.1.18), encoded by ALDH6A1. PMID 10989432, 2768248.
- 2-methyl-3-oxopropanoate + glutamate <-> AKG + D-3-amino-isobutanoate in the mitochondria. (S)-3-amino-2-methylpropionate transaminase (2-methyl-3-oxopropanoate) (EC 2.6.1.22, 2.6.1.40), encoded by AGXT2 or ABAT. PMID 5773299.
- AKG + valine -> 3-methyl-2-oxobutyrate + glutamate in the mitochondria. L-Valine:2-oxoglutarate aminotransferase (EC 2.6.1.42), encoded by BCAT2. PMID 12234469, 12504794, 8938168, 9681479, 974100.
- 3-methyl-2-oxobutyrate + H+ + thiamin-PP -> CO2 + 2-(2-methyl-1-hydroxypropyl)thiamine diphosphate in the mitochondria. branched chain keto acid dehydrogenase E1 (3-methyl-2-oxobutyrate) (EC 1.2.4.4), encoded by BCKDHA and BCKDHB. PMID 29752936.
- lipoamide + 2-(2-methyl-1-hydroxypropyl)thiamine diphosphate -> S-(2-methylpropanoyl)-dihydrolipoamide + thiamin-PP in the mitochondria. lipoamide to S-(2-methylpropanoyl)... conversion (EC 1.2.4.4), encoded by BCKDHB and DBT and BCKDHA. PMID 11839747, 12387880, 15576032.
- CoA + S-(2-methylpropanoyl)-dihydrolipoamide <-> dihydrolipoamide + isobutyryl-CoA in the mitochondria. dihydrolipoamide branched chain transacylase E2 (EC 2.3.1.168), encoded by DBT. PMID 9665099, 2699399, 9665099, 2699399.
- 2-oxo-3-methylvalerate + H+ + thiamin-PP -> CO2 + 2-(2-methyl-1-hydroxybutyl)thiamine diphosphate in the mitochondria. branched chain keto acid dehydrogenase E1 (2-oxo-3-methylvalerate) (EC 1.2.4.4), encoded by BCKDHA and BCKDHB. PMID 29752936.
- lipoamide + 2-(2-methyl-1-hydroxybutyl)thiamine diphosphate -> S-(2-methylbutanoyl)-dihydrolipoamide + thiamin-PP in the mitochondria. lipoamide to S-(2-methylbutanoyl)... conversion (EC 1.2.4.4), encoded by BCKDHB and DBT and BCKDHA. PMID 11839747, 12387880, 15576032.
- CoA + S-(2-methylbutanoyl)-dihydrolipoamide -> 2-methylbutyryl-CoA + dihydrolipoamide in the mitochondria. dihydrolipoamide branched chain transacylase E2 (EC 2.3.1.168), encoded by DBT. PMID 1943690.
- 4-methyl-2-oxopentanoate + H+ + thiamin-PP -> CO2 + 2-(3-methyl-1-hydroxybutyl)thiamine diphosphate in the mitochondria. branched chain keto acid dehydrogenase E1 (4-methyl-2-oxopentanoate) (EC 1.2.4.4), encoded by BCKDHA and BCKDHB. PMID 29752936.
- lipoamide + 2-(3-methyl-1-hydroxybutyl)thiamine diphosphate -> S-(3-methylbutanoyl)-dihydrolipoamide + thiamin-PP in the mitochondria. lipoamide to S-(3-methylbutanoyl)... conversion (EC 1.2.4.4), encoded by BCKDHB and DBT and BCKDHA. PMID 11839747, 12387880, 15576032.
- CoA + S-(3-methylbutanoyl)-dihydrolipoamide -> dihydrolipoamide + isovaleryl-CoA in the mitochondria. dihydrolipoamide branched chain transacylase E2 (EC 2.3.1.168), encoded by DBT. PMID 1943690.
- 2-methyl-3-oxopropanoate + glutamate <-> AKG + L-3-amino-isobutanoate in the mitochondria. L-3-amino-isobutanoate:2-oxoglutarate aminotransferase (EC 2.6.1.22), encoded by ABAT.
- AKG + leucine -> 4-methyl-2-oxopentanoate + glutamate in the mitochondria. L-Leucine:2-oxoglutarate aminotransferase (EC 2.6.1.42, 2.6.1.6), encoded by BCAT2. PMID 12234469, 12504794, 8938168, 9681479, 974100.
- AKG + isoleucine -> 2-oxo-3-methylvalerate + glutamate in the mitochondria. L-Leucine:2-oxoglutarate aminotransferase (EC 2.6.1.42), encoded by BCAT2. PMID 12234469, 12504794, 8938168, 9681479, 974100.
- 2-methyl-3-oxopropanoate + CoA + NAD+ -> CO2 + NADH + propanoyl-CoA in the mitochondria. 2-Methyl-3-oxopropanoate:NAD+ oxidoreductase (CoA-propanoylating) (EC 1.2.1.27), encoded by ALDH6A1. PMID 10989432, 1527093, 2768248, 8120000.
- ATP + HCO3- + propanoyl-CoA -> ADP + H+ + methylmalonyl-CoA + Pi in the mitochondria. propanoyl-CoA:carbon-dioxide ligase (ADP-forming) (EC 6.4.1.3), encoded by PCCB and PCCA. PMID 2740237, 6765947.
- methylmalonyl-CoA -> (R)-methylmalonyl-CoA in the mitochondria. Methylmalonyl-CoA epimerase (EC 5.1.99.1), encoded by MCEE. PMID 11481338, 2862845, 3071715, 13934211, 11481338.
- H+ + methylmalonyl-CoA -> CO2 + propanoyl-CoA in the mitochondria. (S)-methylmalonyl-CoA carboxy-lyase (propanoyl-CoA-forming) (EC 4.1.1.9), encoded by MLYCD.
- AMP + H+ + propanoyl-CoA <-> CoA + propinol adenylate in the mitochondria. Propionyladenylate:CoA propionyltransferase (EC 6.2.1.1, 6.2.1.17), encoded by ACSS3 or ACSS2 or ACSS1. PMID 10843999, 1924964, 2009071, 2884217, 7341659.
- AKG + isoleucine -> 2-oxo-3-methylvalerate + glutamate in the cytosol. L-Leucine:2-oxoglutarate aminotransferase (EC 2.6.1.42), encoded by BCAT1.
- 2-oxo-3-methylvalerate + H+ + NADH <-> NAD+ + 2-Hydroxy-3-Methyl-Valerate in the cytosol. Formation of 2-Hydroxy-3-Methyl-Valerate (EC 1.1.1.27), encoded by LDHA or LDHB or LDHC or LDHAL6A. PMID 26014429, 26059096. https://www.springer.com/gp/book/9789400957800
- 2-methyl-3-oxopropanoate + H2O + O2 -> H+ + H2O2 + methylmalonate in the cytosol. (S)-Methylmalonate semialdehyde:oxygen oxidoreductase (EC 1.2.3.1), encoded by AOX1. PMID 11569919, 16143537.
- 2-methyl-3-oxopropanoate + H2O + NAD+ -> 2 H+ + methylmalonate + NADH in the cytosol. (S)-Methylmalonate semialdehyde:NAD+ oxidoreductase (EC 1.2.1.3), encoded by ALDH3A2 or ALDH2 or ALDH1B1 or ALDH9A1 or ALDH7A1. PMID 10947204, 10989432, 1527093, 16683190, 8120000, 8155713, 8634152, 9787093.
- AKG + leucine -> 4-methyl-2-oxopentanoate + glutamate in the cytosol. L-Leucine:2-oxoglutarate aminotransferase (EC 2.6.1.42, 2.6.1.6), encoded by BCAT1.
- 4-methyl-2-oxopentanoate + O2 -> CO2 + 3-hydroxyisovaleric acid in the cytosol. 4-methyl-2-oxopentanoate decarboxylation (EC 1.13.11.-), encoded by ALOXE3 or ALOX12B. PMID 11027593, 11027593, 11027593, 11027593.
- 4-methyl-2-oxopentanoate + H+ + NADH <-> alpha-hydroxyisocaproic acid + NAD+ in the cytosol. 4-methyl-2-oxopentanoate reduction (EC 1.1.1.-), encoded by DHRS2 or HTATIP2 or MDH1B or CBR4 or CTBP1 or BDH2 or HSD11B1L or SDR9C7 or SDR16C5 or SDR42E2 or SDR42E1 or WWOX or AKR1C1 or ADH5 or AKR1B10 or HSD17B11 or HSD17B8 or AKR1B15. PMID 6434570, 6688766.
- 2-methylglutaconic acid + CoA + H+ <-> 2-methylglutaconyl-CoA + H2O in the mitochondria. methylcrotonoyl-CoA carboxylase (2-methylglutaconic acid) (EC 6.4.1.4), encoded by MCCC1 and MCCC2. PMID 7059658.
- 2-methylglutaconyl-CoA + ADP + H+ + Pi <-> ATP + HCO3- + tiglyl-CoA in the mitochondria. methylcrotonoyl-CoA carboxylase (2-methylglutaconyl-CoA) (EC 6.4.1.4), encoded by MCCC1 and MCCC2. PMID 7059658.
- 3-methylcrotonyl-CoA + ATP + HCO3- -> 3-methylglutaconyl-CoA + ADP + H+ + Pi in the mitochondria. 3-Methylcrotonoyl-CoA:carbon-dioxide ligase (ADP-forming) (EC 6.4.1.4), encoded by MCCC1 and MCCC2. PMID 11401427.
- 3-methylglutaconyl-CoA + H2O <-> HMG-CoA in the mitochondria. AU RNA binding methylglutaconyl-CoA hydratase (3-methylglutaconyl-CoA) (EC 4.2.1.18), encoded by AUH. PMID 3071703.
- 3-methylglutaconyl-CoA + H2O -> CoA + H+ + 3-Methyl-Glutaconate in the mitochondria. Formation of 3-Methyl-Glutaconate, no gene assigned. PMID 7603789. ISBN:9789400957800
- H2O + tiglyl-CoA -> (S)-3-hydroxy-2-methylbutyryl-CoA in the mitochondria. (2S,3S)-3-Hydroxy-2-methylbutanoyl-CoA hydro-liase (EC 4.2.1.17), encoded by ECHS1. PMID 10671535, 12467702.
- (S)-3-hydroxy-2-methylbutyryl-CoA + NAD+ <-> 2-methylacetoacetyl-CoA + H+ + NADH in the mitochondria. (2S,3S)-3-hydroxy-2-methylbutanoyl-CoA:NAD+ oxidoreductase (EC 1.1.1.178, 1.1.1.35), encoded by HSD17B10 or HADH. PMID 10329704, 7639524, 8687463.
- 2-methylacetoacetyl-CoA + CoA -> acetyl-CoA + propanoyl-CoA in the mitochondria. acetyl-CoA:propanoyl-CoA 2-C-acetyltransferase (EC 2.3.1.16), encoded by HADHA and HADHB and ACAA2. PMID 10064897, 1121274, 15043762, 2575092, 6378901, 7958339.
- acetyl-CoA + isoleucine -> CoA + H+ + Acetyl Isoleucine (Chemspider Id: 9964364) in the mitochondria. Acetylation of Isoleucine, no gene assigned. PMID 24816252.
- acetyl-CoA + leucine -> CoA + H+ + N-Acetylleucine in the mitochondria. Acetylation of Leucine, no gene assigned. PMID 24816252.
- (S)-3-hydroxy-2-methylbutyryl-CoA + H2O -> CoA + H+ + 2-Methyl-3-Hydroxy-Butyrate in the mitochondria. Formation of 2-Methyl-3-Hydroxy-Butyrate, no gene assigned. PMID 10755375, 1861461, 8487503. ISBN:9789400957800
- H2O + HMG-CoA -> CoA + H+ + 3-Hydroxy-3-Methyl-Glutarate in the cytosol. Formation of 3-Hydroxy-3-Methyl-Glutarate, no gene assigned. PMID 11755680, 20470824. https://www.springer.com/gp/book/9789400957800
- H+ + NADPH + 3-Methyl-Glutaconate -> NADP+ + 3-Methyl-Glutarate in the cytosol. Formation of 3-Methyl-Glutarate, no gene assigned. PMID 20882351, 21050883. ISBN:9789400957800
- H2O + 3-hydroxyisovaleryl-CoA -> CoA + H+ + 3-hydroxyisovaleric acid in the mitochondria. Formation of 3-Hydroxy-Isovalerate, no gene assigned. PMID 4684367, 7116632. ISBN:9783642157196;https://www.springer.com/gp/book/9789400957800